One subsystem of JX_bin_19_pep (JianfengLiu1/Biohydrogen_GEMs_iMeta), a genome-scale metabolic model of an organism or community that the file does not name: 6 reactions and 5 genes.
The model file names no subsystems; reactions are grouped by the subsystem or pathway that their identifiers have in BiGG, VMH, KEGG or MetaCyc, so a group may be only a fragment of its pathway.

- ATP + L-Glutamate + Ammonium -> ADP + L-Glutamine + H+ + Phosphate in the cytosol. Glutamine synthetase (EC 6.3.1.2), encoded by JX_bin_19_GM000695.
- L-Glutamine + H2O -> L-Glutamate + Ammonium in the cytosol. Glutaminase (EC 1.4.1.13, 1.4.7.1, 3.5.1.2, 3.5.1.38, 4.3.3.6, 6.3.4.2, 6.3.5.2, 6.3.5.4, 6.3.5.5), encoded by JX_bin_19_GM000538 or JX_bin_19_GM000539 or JX_bin_19_GM000639.
- L-Glutamate + H+ -> 4-Aminobutanoate + CO2 in the cytosol. Glutamate Decarboxylase (EC 4.1.1.15), no gene assigned.
- L-Glutamate + H2O + Nicotinamide adenine dinucleotide phosphate <-> 2-Oxoglutarate + H+ + Nicotinamide adenine dinucleotide phosphate - reduced + Ammonium in the cytosol. Glutamate dehydrogenase (NADP) (EC 1.4.1.13, 1.4.1.3, 1.4.1.4), encoded by JX_bin_19_GM000307.
- 2-Oxoglutarate + L-Glutamine + H+ + Nicotinamide adenine dinucleotide - reduced -> 2 L-Glutamate + Nicotinamide adenine dinucleotide in the cytosol. Glutamate synthase  NADH2 (EC 1.4.1.14), encoded by JX_bin_19_GM000639.
- 2-Oxoglutarate + L-Glutamine + H+ + Nicotinamide adenine dinucleotide phosphate - reduced -> 2 L-Glutamate + Nicotinamide adenine dinucleotide phosphate in the cytosol. Glutamate synthase (NADPH) (EC 1.4.1.13), encoded by JX_bin_19_GM000639.

Subsystem: Glutamate metabolism